Path2Models BMID000000141625: Galactose metabolism
Organism: Streptococcus suis (strain 05ZYH33)
30 reactions and 37 genes.
The model assigns no subsystems; reactions are grouped by the KEGG pathway of their KEGG reaction, so a group may be only a fragment of its pathway. Arrows are two-way because the pipeline did not curate directions.

1. alpha-D-Glucose 1-phosphate 1,6-phosphomutase (MNXR34277_i), EC 5.4.2.10, 5.4.2.2, 5.4.2.5, 5.4.2.6, 5.4.2.8
   alpha-D-glucose 6-phosphate(2-) ⇌ alpha-D-glucose 1-phosphate(2-)  (intracellular)
   Genes: SSU05_0686 or MetaCyc_GHI8_746_MONOMER

2. UTP:alpha-D-glucose-1-phosphate uridylyltransferase (MNXR37123_i), EC 2.7.7.9
   H(+) + diphosphate(3-) + UDP-D-glucose(2-) ⇌ H(+) + UTP (3-) + alpha-D-glucose 1-phosphate(2-)  (intracellular)
   Genes: SSU05_2041 or MetaCyc_GHI8_2101_MONOMER

3. UDP-glucose:alpha-D-galactose-1-phosphate uridylyltransferase (MNXR56013_i), EC 2.7.7.12
   alpha-D-galactose 1-phosphate(2-) + UDP-D-glucose(2-) ⇌ alpha-D-glucose 1-phosphate(2-) + UDP-alpha-D-galactose  (intracellular)
   Genes: SSU05_0361 or MetaCyc_GHI8_422_MONOMER

4. UDP-glucose 4-epimerase (MNXR55998_i), EC 5.1.3.2
   UDP-D-glucose(2-) ⇌ UDP-alpha-D-galactose  (intracellular)
   Genes: SSU05_1432 or MetaCyc_GHI8_1491_MONOMER or MetaCyc_GHI8_1492_MONOMER

5. UTP:alpha-D-galactose-1-phosphate uridylyltransferase (MNXR55540_i), EC 2.7.7.10
   H(+) + diphosphate(3-) + UDP-alpha-D-galactose ⇌ H(+) + UTP (3-) + alpha-D-galactose 1-phosphate(2-)  (intracellular)
   Genes: SSU05_0361

6. ATP:D-galactose 1-phosphotransferase (MNXR32659_i), EC 2.7.1.6
   H(+) + alpha-D-galactose 1-phosphate(2-) + ADP ⇌ ATP + D-galactopyranose  (intracellular)
   Genes: SSU05_0360

7. R03634 (MNXR35877_i), EC 3.2.1.22
   raffinose + D-galactopyranose ⇌ stachyose + H2O  (intracellular)
   Genes: SSU05_0172 or SSU05_1560

8. Stachyose fructohydrolase (MNXR59507_i), EC 3.2.1.26
   stachyose + H2O ⇌ beta-D-fructofuranose + manninotriose  (intracellular)
   Genes: SSU05_1337 or SSU05_1818

9. R05549 (MNXR59878_i), EC 3.2.1.22
   melibiose + D-galactopyranose ⇌ manninotriose + H2O  (intracellular)
   Genes: SSU05_0172 or SSU05_1560

10. Raffinose fructohydrolase (MNXR55876_i), EC 3.2.1.26
   H2O + raffinose ⇌ melibiose + beta-D-fructofuranose  (intracellular)
   Genes: SSU05_1337 or SSU05_1818

11. melibiose galactohydrolase (MNXR31035_i), EC 3.2.1.20, 3.2.1.22
   melibiose + H2O ⇌ D-glucopyranose + D-galactopyranose  (intracellular)
   Genes: SSU05_0172 or SSU05_1560

12. Raffinose galactohydrolase (MNXR32322_i), EC 3.2.1.22
   H2O + raffinose ⇌ sucrose + D-galactopyranose  (intracellular)
   Genes: SSU05_0172 or SSU05_1560

13. Galactosylglycerol galactohydrolase (MNXR31560_i), EC 3.2.1.22
   H2O + 3-beta-D-galactosyl-sn-glycerol ⇌ alditol + D-galactopyranose  (intracellular)
   Genes: SSU05_0172 or SSU05_1560

14. Epimelibiose galactohydrolase (MNXR31168_i), EC 3.2.1.22
   H2O + Epimelibiose ⇌ D-mannopyranose + D-galactopyranose  (intracellular)
   Genes: SSU05_0172 or SSU05_1560

15. Melibiitol galactohydrolase (MNXR55703_i), EC 3.2.1.22
   H2O + 1-O-β-D-glucopyranosyl-D-mannitol ⇌ D-glucitol + D-galactopyranose  (intracellular)
   Genes: SSU05_0172 or SSU05_1560

16. 3-O-alpha-D-Galactosyl-1D-myo-inositol galactohydrolase (MNXR31508_i), EC 3.2.1.22
   H2O + alpha-D-galactosyl-(1->3)-1D-myo-inositol ⇌ myo-inositol + D-galactopyranose  (intracellular)
   Genes: SSU05_0172 or SSU05_1560

17. Galactan galactohydrolase (MNXR59222_i), EC 3.2.1.23
   H2O + galactan ⇌ galactan + D-galactopyranose  (intracellular)
   Genes: SSU05_0449

18. UTP:D-Tagatose 6-phosphate 1-phosphotransferase (MNXR59464_i), EC 2.7.1.11
   2 H(+) + D-tagatose 1,6-bisphosphate + UDP ⇌ UTP (3-) + D-tagatofuranose 6-phosphate(2-)  (intracellular)
   Genes: SSU05_0543 or SSU05_1041

19. ATP:D-tagatose-6-phosphate 1-phosphotransferase (MNXR4173_i), EC 2.7.1.11, 2.7.1.144, 2.7.1.145, 2.7.1.56
   H(+) + D-tagatose 1,6-bisphosphate + ADP ⇌ ATP + D-tagatofuranose 6-phosphate(2-)  (intracellular)
   Genes: SSU05_1041 or SSU05_0543 or MetaCyc_GHI8_1101_MONOMER

20. CTP:D-Tagatose 6-phosphate 1-phosphotransferase (MNXR59463_i), EC 2.7.1.11
   2 H(+) + D-tagatose 1,6-bisphosphate + CDP ⇌ CTP(3-) + D-tagatofuranose 6-phosphate(2-)  (intracellular)
   Genes: SSU05_0543 or SSU05_1041

21. ITP:D-Tagatose 6-phosphate 1-phosphotransferase (MNXR59465_i), EC 2.7.1.11
   2 H(+) + D-tagatose 1,6-bisphosphate + IDP ⇌ ITP(3-) + D-tagatofuranose 6-phosphate(2-)  (intracellular)
   Genes: SSU05_0543 or SSU05_1041

22. D-Galactose 6-phosphate ketol-isomerase (MNXR55526_i), EC 5.3.1.26
   D-tagatofuranose 6-phosphate(2-) ⇌ D-galactose 6-phosphate  (intracellular)
   Genes: SSU05_1042 or SSU05_1043 or MetaCyc_GHI8_1102_MONOMER

23. Lactose 6-phosphate 6-phosphogalactohydrolase (MNXR59466_i), EC 3.2.1.85
   H2O + lactose 6-phosphate ⇌ beta-D-glucose + D-galactose 6-phosphate  (intracellular)
   Genes: SSU05_1036 or MetaCyc_GHI8_1096_MONOMER

24. UDP-D-galactopyranose furanomutase (MNXR55999_i), EC 5.4.99.9
   UDP-alpha-D-galactose ⇌ UDP-alpha-D-galactofuranose  (intracellular)
   Genes: MetaCyc_GHI8_665_MONOMER or MetaCyc_GHI8_666_MONOMER

25. ATP:alpha-D-glucose 6-phosphotransferase (MNXR14890_i), EC 2.7.1.1, 2.7.1.2
   H(+) + alpha-D-glucose 6-phosphate(2-) + ADP ⇌ ATP + alpha-D-glucose  (intracellular)
   Genes: SSU05_0832

26. alpha-D-Glucose 6-phosphate phosphohydrolase (MNXR14892_i), EC 3.1.3.9
   H2O + alpha-D-glucose 6-phosphate(2-) ⇌ phosphate + alpha-D-glucose  (intracellular)
   Genes: SSU05_0832

27. D-tagatose 1,6-bisphosphate D-glyceraldehyde-3-phosphate-lyase (glycerone-phosphate-forming) (MNXR5031_i), EC 4.1.2.40
   D-tagatose 1,6-bisphosphate ⇌ D-glyceraldehyde 3-phosphate + glycerone phosphate  (intracellular)
   Genes: SSU05_1040 or SSU05_1258 or MetaCyc_GHI8_1100_MONOMER or MetaCyc_GHI8_1318_MONOMER

28. Protein-N(pai)-phosphohistidine:sugar N(pai)-phosphotransferase (MNXR15663_i), EC 2.7.1.69
   2 H(+) + lactose 6-phosphate + Protein histidine ⇌ lactose + Protein N(pi)-phospho-L-histidine  (intracellular)
   Genes: SSU05_0212 or SSU05_1037 or SSU05_1038

29. Protein-N(pai)-phosphohistidine:N-Acetyl-D-galactosamine N(pai)-phosphotransferase (MNXR60756_i), EC 2.7.1.69
   2 H(+) + Protein histidine + N-acetyl-D-galactosamine 6-phosphate ⇌ N-acetyl-D-galactosamine + Protein N(pi)-phospho-L-histidine  (intracellular)
   Genes: SSU05_1217 or SSU05_1218 or SSU05_1219 or SSU05_1221

30. Protein-N(pai)-phosphohistidine:D-Galactosamine N(pai)-phosphotransferase (MNXR60757_i), EC 2.7.1.69
   2 H(+) + D-galactosamine 6-phosphate + Protein histidine ⇌ Protein N(pi)-phospho-L-histidine + D-Chondrosamine  (intracellular)
   Genes: SSU05_1221

Genes: SSU05_0686, MetaCyc_GHI8_746_MONOMER, SSU05_0832, SSU05_2041, MetaCyc_GHI8_2101_MONOMER, SSU05_0172, SSU05_1560, SSU05_1041, SSU05_0543, MetaCyc_GHI8_1101_MONOMER, SSU05_1040, SSU05_1258, MetaCyc_GHI8_1100_MONOMER, MetaCyc_GHI8_1318_MONOMER, SSU05_1036, MetaCyc_GHI8_1096_MONOMER, SSU05_1337, SSU05_1818, SSU05_0212, SSU05_1037, SSU05_1038, SSU05_1432, MetaCyc_GHI8_1491_MONOMER, MetaCyc_GHI8_1492_MONOMER, SSU05_0361, MetaCyc_GHI8_422_MONOMER, SSU05_0360, SSU05_0449, SSU05_1042, SSU05_1043, MetaCyc_GHI8_1102_MONOMER, SSU05_1217, SSU05_1218, SSU05_1219, SSU05_1221, MetaCyc_GHI8_665_MONOMER, MetaCyc_GHI8_666_MONOMER